One subsystem of AGORA2 Escherichia coli 95 0183, a genome-scale metabolic model of Escherichia coli 95 0183, version 2.01: 5 reactions and 8 genes.

reaction | equation | compartment | EC | gene rule | PMID
Propanoate:CoA ligase (AMP-forming) irreversible | ATP + proton + Propionate => Propinol adenylate + Diphosphate | cytosol | - | EC950183_RS01415 or WP_000078217.1 | -
Propinol Adenylate:Coa Ligase (AMP-Forming) Ec:6.2.1.17 Ec:6.2.1.1 | Propinol adenylate + Coenzyme A <=> AMP + proton + Propanoyl-CoA | cytosol | 6.2.1.17 | WP_000078217.1 or EC950183_RS01415 | -
ATP:(R)-Glycerate 3-Phosphotransferase Ec:2.7.1.31 | ATP + D-glycerate => 3-Phospho-D-glycerate + ADP + proton | cytosol | 2.7.1.31 | (EC950183_RS21640 or WP_000706350.1 or WP_001301934.1) or (EC950183_RS14840 or EC950183_RS10135) | -
Isocitrate:NADP+ Oxidoreductase (Decarboxylating) Ec:1.1.1.42 | Isocitrate + Nicotinamide adenine dinucleotide phosphate <=> oxalatosuccinate(3-) + proton + Nicotinamide adenine dinucleotide phosphate - reduced | cytosol | 1.1.1.42 | EC950183_RS17115 | -
Oxalosuccinate:NADP+ Oxidoreductase (Decarboxylating) Ec:1.1.1.42 | oxalatosuccinate(3-) + proton => 2-Oxoglutarate + Carbon dioxide | cytosol | 1.1.1.42 | EC950183_RS17115 | -

Subsystem: Unassigned